One subsystem of EMBL GEMs Phocaeicola abscessus CCUG 55929, a genome-scale metabolic model of Phocaeicola abscessus CCUG 55929: 11 reactions and 8 genes.
The model file names no subsystems; reactions are grouped by the subsystem or pathway that their identifiers have in BiGG, VMH, KEGG or MetaCyc, so a group may be only a fragment of its pathway.

reaction | equation | compartment | EC | gene rule | PMID
Aspartate kinase | L-Aspartate + ATP <-> 4-Phospho-L-aspartate + ADP | cytosol | 2.7.2.4 | thrA [WP_019207973_1] or BN102_RS09090 [WP_019208829_1] | -
Aspartate-semialdehyde dehydrogenase | L-Aspartate 4-semialdehyde + NADP+ + Phosphate <-> 4-Phospho-L-aspartate + H+ + NADPH | cytosol | 1.2.1.11 | BN102_RS09140 [WP_036787855_1] | -
L-allo-threonine dehydrogenase | L-Allo-threonine + NADP+ <-> L-2-Amino-3-oxobutanoate + H+ + NADPH | cytosol | 1.1.1.381 | - | -
Homoserine dehydrogenase (NADPH) | L-Homoserine + NADP+ <-> L-Aspartate 4-semialdehyde + H+ + NADPH | cytosol | 1.1.1.3 | thrA [WP_019207973_1] | -
Dihydrodipicolinate synthase | L-Aspartate 4-semialdehyde + Pyruvate -> 2,3-Dihydrodipicolinate + H+ + 2 H2O | cytosol | - | dapA [WP_019207814_1] | -
Succinyl-diaminopimelate desuccinylase | H2O + N-Succinyl-LL-2,6-diaminoheptanedioate -> LL-2,6-Diaminoheptanedioate + Succinate | cytosol | 3.5.1.18 | - | -
Diaminopimelate epimerase | LL-2,6-Diaminoheptanedioate <-> Meso-2,6-Diaminoheptanedioate | cytosol | 5.1.1.7 | - | -
Diaminopimelate decarboxylase | Meso-2,6-Diaminoheptanedioate + H+ -> CO2 + L-Lysine | cytosol | 4.1.1.20 | lysA [WP_019208830_1] | -
Succinyldiaminopimelate transaminase | 2-Oxoglutarate + N-Succinyl-LL-2,6-diaminoheptanedioate <-> L-Glutamate + N-Succinyl-2-L-amino-6-oxoheptanedioate | cytosol | 2.6.1.17 | BN102_RS05090 [WP_019208017_1] | -
Tetrahydrodipicolinate succinylase | H2O + Succinyl-CoA + 2,3,4,5-Tetrahydrodipicolinate -> CoA + N-Succinyl-2-L-amino-6-oxoheptanedioate | cytosol | 2.3.1.117 | BN102_RS09525 [WP_019208914_1] | -
Threonine synthase | H2O + O-Phospho-L-homoserine -> Phosphate + L-Threonine | cytosol | 4.2.3.1 | thrC [WP_019207600_1] | -

Subsystem: Threonine and Lysine Metabolism